One subsystem of CparvumIowaII (acalvarezy/Crypto_transcriptomics), a genome-scale metabolic model of an organism or community that the file does not name: 3 reactions and 3 genes.
The model file names no subsystems; reactions are grouped by the subsystem or pathway that their identifiers have in BiGG, VMH, KEGG or MetaCyc, so a group may be only a fragment of its pathway.

reaction | equation | compartment | EC | gene rule | PMID
Deoxyribose-phosphate aldolase | 2-Deoxy-D-ribose 5-phosphate → Acetaldehyde + Glyceraldehyde 3-phosphate | cytoplasm | 4.1.2.4 | cgd3_3200-RA-p1 | -
Acetaldehyde condensation | 2 Acetaldehyde → R Acetoin | cytoplasm | - | cgd7_3120-RA-p1 | -
Glycerol-3-phosphate dehydrogenase (NADP) | Glycerol 3-phosphate + Nicotinamide adenine dinucleotide phosphate → Dihydroxyacetone phosphate + H+ + Nicotinamide adenine dinucleotide phosphate - reduced | cytoplasm | 1.1.1.94 | cgd2_210-RA-p1 | -

Genes: cgd7_3120-RA-p1, cgd3_3200-RA-p1, cgd2_210-RA-p1

Subsystem: Alternate Carbon Metabolism